Organism: Cloacibacillus evryensis
Category: Metabolite Pathway / Metabolic
Propagated by homology from SMP0653518

## Summary
The metabolism of 1-Acyl-sn-glycero-3-phosphoethanolamine compounds represents a tightly coordinated sequence of biosynthetic and degradative processes that connect lipid metabolism with central carbon pathways such as glycolysis. The pathway typically begins with the formation of glycerol 3-phosphate, generated through the NADPH-dependent reduction of dihydroxyacetone phosphate (DHAP) by glycerol-3-phosphate dehydrogenase, linking the lipid pathway to glycolytic intermediates. This glycerol 3-phosphate then serves as a foundational scaffold for phospholipid biosynthesis. In the first acylation step, glycerol-3-phosphate acyltransferase transfers an acyl group from a corresponding acyl-CoA (such as lauroyl-, myristoyl-, or palmitoyl-CoA) to the sn-1 position, producing a lysophosphatidic acid (LysoPA) species. A second acyl chain, typically unsaturated, is added at the sn-2 position by 1-acylglycerol-3-phosphate O-acyltransferase, forming a fully acylated phosphatidic acid (PA). This PA is then activated by CDP-diglyceride synthetase using cytidine triphosphate (CTP) to yield CDP-diacylglycerol (CDP-DG), a key intermediate in the biosynthesis of phospholipids. Through the action of phosphatidylserine synthase, L-serine is incorporated to form phosphatidylserine (PS), which is subsequently decarboxylated by phosphatidylserine decarboxylase to produce phosphatidylethanolamine (PE). This PE can then undergo N-acylation of its ethanolamine headgroup, catalyzed by phospholipase A1, which transfers an additional acyl group (often saturated) from an acyl-CoA to form 1-Acyl-sn-glycero-3-phosphoethanolamine (N-acyl-PE). At this point, the N-acyl-PE molecule may function as a membrane-associated signaling or structural lipid. However, it can also be routed back into central metabolism. Glycerophosphoryl diester phosphodiesterase hydrolyzes the compound to yield 1-acyl-sn-glycerol 3-phosphate, ethanolamine, and a proton. The liberated ethanolamine is further catabolized by ethanolamine ammonia-lyase, which converts it into acetaldehyde and ammonia. Acetaldehyde is then oxidized by acetaldehyde dehydrogenase in the presence of NAD⁺ and Coenzyme A to form acetyl-CoA, a core metabolic intermediate that feeds directly into the TCA cycle or glycolysis via the acetyl-CoA.

Pathway: 2-Acyl-sn-glycero-3-phosphoethanolamine (N-C16:0) metabolism (SMP0700637)